One subsystem of KBase model GCF_001548055.1, a genome-scale metabolic model of Sulfurospirillum cavolei: 21 reactions and 20 genes.
The model file names no subsystems; reactions are grouped by the subsystem or pathway that their identifiers have in BiGG, VMH, KEGG or MetaCyc, so a group may be only a fragment of its pathway.

reaction | equation | compartment | EC | gene rule | PMID
Proline dehydrogenase | FAD + L-Proline ⇌ FADH2 + 1-Pyrroline-5-carboxylate | cytosol | 1.5.99.8 | UCH003_RS11810 | -
L-Proline:NADP+ 5-oxidoreductase | NADP + L-Proline ⇌ NADPH + 2 H+ + 1-Pyrroline-5-carboxylate | cytosol | 1.5.1.2 | UCH003_RS03450 | -
L-Proline:NAD+ 5-oxidoreductase | NAD + L-Proline ⇌ NADH + 2 H+ + 1-Pyrroline-5-carboxylate | cytosol | 1.5.1.2 | UCH003_RS03450 | -
N2-Acetyl-L-ornithine:2-oxoglutarate aminotransferase | 2-Oxoglutarate + N-Acetylornithine ⇌ L-Glutamate + 2-Acetamido-5-oxopentanoate | cytosol | 2.6.1.11 | UCH003_RS08650 | -
ATP:L-glutamate 5-phosphotransferase | ATP + L-Glutamate ⇌ ADP + L-Glutamyl 5-phosphate | cytosol | 2.7.2.11 | UCH003_RS10815 | -
L-glutamate-5-semialdehyde:NADP+ 5-oxidoreductase (phosphorylating) | NADPH + H+ + L-Glutamyl 5-phosphate → NADP + Phosphate + L-Glutamate5-semialdehyde | cytosol | 1.2.1.41 | UCH003_RS06360 | -
L-glutamate 5-semialdehyde dehydratase (spontaneous) | L-Glutamate5-semialdehyde → H2O + H+ + 1-Pyrroline-5-carboxylate | cytosol | - | - | -
L-Glutamate 5-semialdehyde:NAD+ oxidoreductase | H2O + NAD + L-Glutamate5-semialdehyde → NADH + L-Glutamate + 2 H+ | cytosol | 1.2.1.88, 1.5.1.12 | UCH003_RS11810 | -
Acetyl-CoA:L-glutamate N-acetyltransferase | Acetyl-CoA + L-Glutamate → CoA + H+ + N-Acetyl-L-glutamate | cytosol | 2.3.1.1 | UCH003_RS04245 and UCH003_RS09935 | -
N2-Acetyl-L-ornithine:L-glutamate N-acetyltransferase | L-Glutamate + N-Acetylornithine ⇌ Ornithine + N-Acetyl-L-glutamate | cytosol | 2.3.1.35 | UCH003_RS04245 | -
Carbamoyl-phosphate:L-ornithine carbamoyltransferase | Ornithine + Carbamoylphosphate → Phosphate + H+ + Citrulline | cytosol | 2.1.3.3 | UCH003_RS11485 | -
L-ornithine carboxy-lyase (putrescine-forming) | Ornithine + H+ → CO2 + Putrescine | cytosol | 4.1.1.17 | - | -
ATP:N-acetyl-L-glutamate 5-phosphotransferase | ATP + N-Acetyl-L-glutamate ⇌ ADP + n-acetylglutamyl-phosphate | cytosol | 2.7.2.8 | UCH003_RS05570 | -
N-acetyl-L-glutamate-5-semialdehyde:NADP+ 5-oxidoreductase (phosphrylating) | NADPH + H+ + n-acetylglutamyl-phosphate → NADP + Phosphate + 2-Acetamido-5-oxopentanoate | cytosol | 1.2.1.38 | UCH003_RS12720 | -
4-Guanidinobutanamide amidohydrolase | H2O + 4-Guanidinobutanamide → NH3 + 4-Guanidinobutanoate | cytosol | 3.5.1.4 | UCH003_RS04375 and UCH003_RS00170 | -
L-arginine carboxy-lyase (agmatine-forming) | L-Arginine + H+ → CO2 + Agmatine | cytosol | 4.1.1.19 | UCH003_RS06190 | -
Agmatine iminohydrolase | H2O + Agmatine → NH3 + N-Carbamoylputrescine | cytosol | 3.5.3.12 | UCH003_RS04395 | -
trans-4-Hydroxy-L-proline:(acceptor) oxidoreductase | FAD + trans-4-Hydroxy-L-proline ⇌ FADH2 + 3-Hydroxy-L-1-pyrroline-5-carboxylate | cytosol | 1.5.-.- | UCH003_RS11810 | -
4-Aminobutyraldehyde:NAD+ oxidoreductase | H2O + NADP + 4-Aminobutanal → NADPH + 2 H+ + GABA | cytosol | 1.2.1.3 | UCH003_RS00920 and UCH003_RS12945 | -
4-aminobutanal:NAD+ 1-oxidoreductase | H2O + NAD + 4-Aminobutanal → NADH + 2 H+ + GABA | cytosol | 1.2.1.-, 1.2.1.19, 1.2.1.3 | UCH003_RS00920 and UCH003_RS12945 | -
Urea-1-carboxylate amidohydrolase | H2O + 3 H+ + Allophanate → 2 CO2 + 2 NH3 | cytosol | 3.5.1.54 | (UCH003_RS01755 and UCH003_RS01750) or (UCH003_RS03000 and UCH003_RS02995) | -

Genes: UCH003_RS10815, UCH003_RS04245, UCH003_RS09935, UCH003_RS11810, UCH003_RS08650, UCH003_RS04375, UCH003_RS00170, UCH003_RS06190, UCH003_RS05570, UCH003_RS03450, UCH003_RS00920, UCH003_RS12945, UCH003_RS06360, UCH003_RS12720, UCH003_RS01755, UCH003_RS01750, UCH003_RS03000, UCH003_RS02995, UCH003_RS04395, UCH003_RS11485

Subsystem: Arginine and proline metabolism